Reactions with no subsystem in an organism or community that the file does not name
Subsystem of lane122s000601_bin.4.o (franciscozorrilla/soil_auxo), a genome-scale metabolic model of an organism or community that the file does not name. It holds 8 reactions and 2 genes.

- D-Erythrose 4-phosphate + H2O + NAD+ → 4-Phospho-D-erythronate + 2 H+ + NADH in the cytosol. D-erythrose 4-phosphate oxidoreductase (NAD), no gene assigned.
- 4-Phospho-D-erythronate + NAD+ → 2-Oxo-3-hydroxy-4-phosphobutanoate + H+ + NADH in the cytosol. 4-phospho-D-erythronate 2-oxidoreductase (NAD), no gene assigned.
- 2-Oxoglutarate + O-Phospho-4-hydroxy-L-threonine ⇌ 2-Oxo-3-hydroxy-4-phosphobutanoate + L-Glutamate in the cytosol. O-Phospho-4-hydroxy-L-threonine aminotransferase, no gene assigned.
- 0.000223 10-Formyltetrahydrofolate + 0.513689 L-Alanine + 0.000223 S-Adenosyl-L-methionine + 0.295792 L-Arginine + 0.241055 L-Asparagine + 0.241055 L-Aspartate + 54.1248 ATP + 0.005205 Calcium + 0.005205 Chloride + 0.000576 CoA + 0.0001 Co2+ + 0.133508 CTP + 0.000709 Copper + 0.09158 L-Cysteine + 0.026166 DATP + 0.027017 DCTP + 0.027017 DGTP + 0.026166 DTTP + 0.000223 FAD + 0.006715 Fe2+ + 0.007808 Iron (Fe3+) + 0.26316 L-Glutamine + 0.26316 L-Glutamate + 0.612638 Glycine + 0.215096 GTP + 48.6015 H2O + 0.094738 L-Histidine + 0.290529 L-Isoleucine + 0.195193 Potassium + 0.450531 L-Leucine + 0.343161 L-Lysine + 0.153686 L-Methionine + 0.008675 Magnesium + 0.000223 5,10-Methylenetetrahydrofolate + 0.000691 Manganese + 0.0001 Menaquinol 8 + 0.001831 NAD+ + 0.000447 NADP+ + 0.185265 L-Phenylalanine + 0.221055 L-Proline + 0.000223 Pyridoxal 5'-phosphate + 0.000223 Riboflavin C17H20N4O6 + 0.215792 L-Serine + 0.004338 Sulfate + 0.000223 5,6,7,8-Tetrahydrofolate + 0.000223 Thiamine diphosphate + 0.253687 L-Threonine + 0.056843 L-Tryptophan + 0.137896 L-Tyrosine + 0.1 Undecaprenyl-diphospho-N-acetylmuramoyl-(N-acetylglucosamine)-L-ala-D-glu-meso-2,6-diaminopimeloyl-D-ala-D-ala + 0.144104 UTP + 0.423162 L-Valine + 0.000341 Zinc → 53.95 ADP + 53.95 H+ + 53.9457 Phosphate + 0.773903 Diphosphate in the cytosol. Biomass reaction, no gene assigned.
- Flavodoxin (oxidized) - obsolete + H+ + NADPH → Flavodoxin (reduced) - obsolete + NADP+ in the cytosol. Flavodoxin reductase (NADPH) (EC 1.19.1.1), encoded by k141_161859_flag_1_multi_5_0000_len_13174_9.
- Glutaredoxin (oxidized) + 2 Reduced glutathione → Glutaredoxin (reduced) + Oxidized glutathione in the cytosol. Glutaredoxin reductase (EC 1.8.4.2), encoded by k141_167335_flag_0_multi_4_7020_len_14207_4.
- Phenylpyruvate + L-Tyrosine ⇌ 3-(4-Hydroxyphenyl)pyruvate + L-Phenylalanine in the cytosol. Aromatic amino acid aminotransferase tyrosine, no gene assigned.
- Indolepyruvate + L-Tyrosine ⇌ 3-(4-Hydroxyphenyl)pyruvate + L-Tryptophan in the cytosol. Aromatic amino acid aminotransferase tyrosine, no gene assigned.